alpha-Linolenic acid metabolism in Levilactobacillus brevis
Subsystem of Lactobacillus brevis strain SF9B (Tjmoutinho/Lactobacillus), a genome-scale metabolic model of Levilactobacillus brevis. It holds 3 reactions and 1 gene.
The model file names no subsystems; reactions are grouped by the subsystem or pathway that their identifiers have in BiGG, VMH, KEGG or MetaCyc, so a group may be only a fragment of its pathway.

- NAD + 3-Hydroxy-OPC8-CoA ⇌ NADH + H+ + 3-Oxo-OPC8-CoA in the cytosol. rxn07680 (EC 1.1.1.211, 1.1.1.35), encoded by 1580_._169_._peg_._1126.
- NAD + 3-Hydroxy-OPC4-CoA ⇌ NADH + H+ + 3-Oxo-OPC4-CoA in the cytosol. rxn07688 (EC 1.1.1.211, 1.1.1.35), encoded by 1580_._169_._peg_._1126.
- NAD + 3-Hydroxy-OPC6-CoA ⇌ NADH + H+ + 3-Oxo-OPC6-CoA in the cytosol. rxn07684 (EC 1.1.1.211, 1.1.1.35), encoded by 1580_._169_._peg_._1126.